SRR9275126.asm1 (Gibbons-Lab/2021_microbiome_course_data): Lipid Metabolism
Organism: an organism or community that the file does not name
11 reactions and 7 genes.
The model file names no subsystems; reactions are grouped by the subsystem or pathway that their identifiers have in BiGG, VMH, KEGG or MetaCyc, so a group may be only a fragment of its pathway.

- (S)-3-Methyl-2-oxopentanoate + H+ + Lipoamide → S-(2-Methylbutanoyl)-dihydrolipoamide + CO2 in the cytosol. 3-Methyl-2-oxopentanoate:lipoamide oxidoreductase(decarboxylating and acceptor-2-methylpropanoylating) (EC 1.2.4.4), encoded by k141_102_30.
- S-(2-Methylbutanoyl)-dihydrolipoamide + Coenzyme A ⇌ 2-Methylbutanoyl-CoA + Dihydrolipoamide in the cytosol. S-2-methylbutanoyl-CoA enzyme N6-dihydrolipoyllysine, encoded by k141_102_29.
- Dihydrolipoamide + Isobutyryl-CoA ⇌ S-(2-Methylpropanoyl)-dihydrolipoamide + Coenzyme A + H+ in the cytosol. 2-methylpropanoyl-CoA enzyme N6-dihydrolipoyllysine, encoded by k141_102_29.
- Dihydroxyacetone phosphate + H2O → Dihydroxyacetone + Phosphate in the cytosol. Alkaline phosphatase, encoded by k141_54_96.
- 3-Methyl-2-oxobutanoate + Lipoamide → S-(2-Methylpropanoyl)-dihydrolipoamide + CO2 in the cytosol. BKDA2, encoded by k141_102_30.
- ATP + (R)-Glycerate → 3-Phospho-D-glycerate + ADP + H+ in the cytosol. Glycerate kinase, encoded by k141_18_88.
- Sn-Glycero-3-phosphocholine + H2O → Choline + Glycerol 3-phosphate + H+ in the extracellular space. Glycerophosphodiester phosphodiesterase (Glycerophosphocholine), encoded by k141_19_33 or k141_29_84.
- Glycerophosphoglycerol + H2O → Glycerol 3-phosphate + Glycerol + H+ in the extracellular space. Glycerophosphodiester phosphodiesterase (Glycerophosphoethanolamine), encoded by k141_19_33 or k141_29_84.
- Glycerophosphoserine + H2O → Glycerol 3-phosphate + H+ + L-Serine in the extracellular space. Glycerophosphodiester phosphodiesterase (Glycerophosphoserine), encoded by k141_19_33 or k141_29_84.
- Glycerophosphoglycerol [extracellular space] + H2O [cytosol] → Glycerol 3-phosphate [cytosol] + Glycerol [cytosol] + H+ [cytosol]. Glycerophosphodiester phosphodiesterase (Glycerophosphoglycerol), encoded by k141_19_33 or k141_29_84.
- H2O + Nicotinamide adenine dinucleotide ⇌ AMP + NMN + 2 H+ in the cytosol. NAD diphosphatase, peroxisomal, encoded by k141_40_56.